Cardiolipin Biosynthesis CL(18:0/20:4(5Z,8Z,11Z,14Z)/14:0/22:5(4Z,7Z,10Z,13Z,16Z)) (SMP0249745)

Organism: Homo sapiens
Category: Metabolic

Summary
Cardiolipin (CL) is an important component of the inner mitochondrial membrane where it constitutes about 20% of the total lipid composition. It is essential for the optimal function of numerous enzymes that are involved in mitochondrial energy metabolism (Wikipedia). Cardiolipin biosynthesis occurs mainly in the mitochondria, but there also exists an alternative synthesis route for CDP-diacylglycerol that takes place in the endoplasmic reticulum. This second route may supplement this pathway. All membrane-localized enzymes are coloured dark green in the image. First, dihydroxyacetone phosphate (or glycerone phosphate) from glycolysis is used by the cytosolic enzyme glycerol-3-phosphate dehydrogenase [NAD(+)] to synthesize sn-glycerol 3-phosphate. Second, the mitochondrial outer membrane enzyme glycerol-3-phosphate acyltransferase esterifies an acyl-group to the sn-1 position of sn-glycerol 3-phosphate to form 1-acyl-sn-glycerol 3-phosphate (lysophosphatidic acid or LPA). Third, the enzyme 1-acyl-sn-glycerol-3-phosphate acyltransferase converts LPA into phosphatidic acid (PA or 1,2-diacyl-sn-glycerol 3-phosphate) by esterifying an acyl-group to the sn-2 position of the glycerol backbone. PA is then transferred to the inner mitochondrial membrane to continue cardiolipin synthesis. Fourth, magnesium-dependent phosphatidate cytidylyltransferase catalyzes the conversion of PA into CDP-diacylglycerol. Fifth, CDP-diacylglycerol--glycerol-3-phosphate 3-phosphatidyltransferase synthesizes phosphatidylglycerophosphate (PGP). Sixth, phosphatidylglycerophosphatase and protein-tyrosine phosphatase dephosphorylates PGP to form phosphatidylglycerol (PG). Last, cardiolipin synthase catalyzes the synthesis of cardiolipin by transferring a phosphatidyl group from a second CDP-diacylglycerol to PG. It requires a divalent metal cation cofactor.

Reactions among these elements
1. Dihydroxyacetone phosphate + NADH => Glycerol 3-phosphate + NAD; catalysed by Glycerol-3-phosphate dehydrogenase [NAD(+)], cytoplasmic (GPD1)
2. LysoPA(18:0/0:0) + Arachidonyl-CoA => PA(18:0/20:4(5Z,8Z,11Z,14Z)) + Coenzyme A; catalysed by 1-Acyl-sn-glycerol-3-phosphate acyltransferase epsilon (AGPAT5)
3. Cytidine triphosphate + PA(18:0/20:4(5Z,8Z,11Z,14Z)) => Pyrophosphate + CDP-DG(18:0/20:4(5Z,8Z,11Z,14Z)); catalysed by Phosphatidate cytidylyltransferase 2 (CDS2)
4. CDP-DG(18:0/20:4(5Z,8Z,11Z,14Z)) + Glycerol 3-phosphate => PGP(18:0/20:4(5Z,8Z,11Z,14Z)) + Cytidine monophosphate; catalysed by CDP-diacylglycerol--glycerol-3-phosphate 3-phosphatidyltransferase, mitochondrial (PGS1)

Proteins
Glycerol-3-phosphate dehydrogenase [NAD(+)], cytoplasmic (GPD1, P21695); 1-Acyl-sn-glycerol-3-phosphate acyltransferase epsilon (AGPAT5, Q9NUQ2); Phosphatidate cytidylyltransferase 2 (CDS2, O95674); CDP-diacylglycerol--glycerol-3-phosphate 3-phosphatidyltransferase, mitochondrial (PGS1, Q32NB8); Phosphatidylglycerophosphatase and protein-tyrosine phosphatase 1 (PTPMT1, Q8WUK0); Cardiolipin synthase (CRLS1, Q9UJA2); Glycerol-3-phosphate acyltransferase

Genes in the diagram
GPAM

Metabolites
Arachidonyl-CoA; CDP-DG(18:0/20:4(5Z,8Z,11Z,14Z)); Coenzyme A; Cytidine monophosphate; Cytidine triphosphate; Dihydroxyacetone phosphate; Glycerol 3-phosphate; Heptadecanoyl-CoA; Hydrogen Ion; LysoPA(18:0/0:0); NAD; NADH; PA(18:0/20:4(5Z,8Z,11Z,14Z)); PG(16:0/16:0); PGP(18:0/20:4(5Z,8Z,11Z,14Z)); Phosphate; Pyrophosphate; Water

References
PMID 16678169, PMID 21173190, PMID 22409430, PMID 18238778, PMID 16460752, PMID 24549054, PMID 7772607, PMID 14702039, PMID 17974005